AGORA2 Pseudomonas putida ND6: Thiamine metabolism
Organism: Pseudomonas putida ND6
13 reactions and 15 genes.
Reactions are grouped by the subsystem they have in other AGORA2 strains.

1. 4-amino-5-hydroxymethyl-2-methylpyrimidine synthetase (AHMMPS)
   5-amino-1-(5-phospho-D-ribosyl)imidazole + H2O => 4-Amino-5-hydroxymethyl-2-methylpyrimidine + glycolaldehyde + 0.5 O2 + phosphate  (cytoplasm)
   Genes: YSA_RS10460
   MetaNetX MNXR80464

2. hydroxymethylpyrimidine kinase (ATP) (HMPK1), EC 2.7.1.49
   4-Amino-5-hydroxymethyl-2-methylpyrimidine + ATP => 4-Amino-2-methyl-5-phosphomethylpyrimidine + ADP + H+  (cytoplasm)
   Genes: YSA_RS09745
   MetaNetX MNXR2985

3. phosphomethylpyrimidine kinase (PMPK), EC 2.7.4.7
   4-Amino-2-methyl-5-phosphomethylpyrimidine + ATP => 2-Methyl-4-amino-5-hydroxymethylpyrimidine diphosphate + ADP  (cytoplasm)
   Genes: 231023.4.1753_18.peg
   MetaNetX MNXR69768

4. thiamine-phosphate diphosphorylase (TMPPP), EC 2.5.1.3
   2-Methyl-4-amino-5-hydroxymethylpyrimidine diphosphate + 4-Methyl-5-(2-phosphoethyl)-thiazole + H+ => Diphosphate + Thiamin monophosphate  (cytoplasm)
   Genes: YSA_RS09750
   MetaNetX MNXR55960

5. thiamine-phosphate kinase (TMPK), EC 2.7.4.16
   ATP + Thiamin monophosphate => ADP + Thiamine diphosphate  (cytoplasm)
   Genes: YSA_RS15840

6. Thiamine-phosphate diphosphorylase (TMPPP_1)
   2-Methyl-4-amino-5-hydroxymethylpyrimidine diphosphate + 4-Methyl-5-[2-(phosphonooxy)ethyl]-1,3-thiazole-2-carboxylate + 2 H+ <=> CO2 + Diphosphate + Thiamin monophosphate  (cytoplasm)
   Genes: 231023.4.1754_5.peg

7. 4-amino-2-methyl-5-phosphomethylpyrimidine synthetase (AMPMS2)
   5-amino-1-(5-phospho-D-ribosyl)imidazole + H2O + NAD+ => 4-Amino-2-methyl-5-phosphomethylpyrimidine + 2 Formate + 3 H+ + NADH  (cytoplasm)
   MetaNetX MNXR68362

8. 4-amino-2-methyl-5-phosphomethylpyrimidine synthetase (AMPMS3)
   5-amino-1-(5-phospho-D-ribosyl)imidazole + S-Adenosyl-L-methionine => 4-Amino-2-methyl-5-phosphomethylpyrimidine + carbon monoxide + 5-Deoxyadenosine + Formate + 2 H+ + L-methionine  (cytoplasm)
   Genes: 231023.4.1897_16.peg

9. Glycine oxidase (GLYO), EC 1.4.3.19
   Glycine + O2 => Hydrogen peroxide + Iminoglycine  (cytoplasm)
   Genes: 231023.4.3013.peg
   MetaNetX MNXR94114

10. Thiazole synthase (DXYTST)
   1-deoxy-D-xylulose 5-phosphate + Iminoglycine + Thiocarboxy-[ThiS protein] <=> 2-[(2R,5Z)-2-Carboxy-4-methylthiazol-5(2H)-ylidene]ethyl phosphate + 2 H2O + H+ + [ThiS protein]  (cytoplasm)
   Genes: 231023.4.2096.peg

11. Glycine oxidase (GLYO1), EC 1.4.3.19, 1.4.3.3
   Glycine + H2O + O2 => glyoxylate + Hydrogen peroxide + Ammonium  (cytoplasm)
   Genes: YSA_RS16365

12. tRNA uracil 4-sulfurtransferase (THII)
   Adenylyl-[ThiS protein] + S-sulfanylcysteine-[IscS protein] + NADPH <=> AMP + HS-[IscS protein] + NADP+ + Thiocarboxy-[ThiS protein]  (cytoplasm)
   Genes: 231023.4.2024_15.peg

13. thiazole phosphate synthesis (THZPSN)
   ATP + L-cysteine + 1-deoxy-D-xylulose 5-phosphate + L-tyrosine => 4-Hydroxy-benzyl alcohol + 4-Methyl-5-(2-phosphoethyl)-thiazole + L-alanine + AMP + CO2 + H2O + H+ + Diphosphate  (cytoplasm)
   Genes: unknown gene and YSA_RS11455 and unknown gene and (YSA_RS21145 or YSA_RS02880) and YSA_RS11450 and unknown gene
   MetaNetX MNXR69971